One subsystem of Lactobacillus mellis strain Hon2 (Tjmoutinho/Lactobacillus), a genome-scale metabolic model of Bombilactobacillus mellis: 6 reactions and 4 genes.
The model file names no subsystems; reactions are grouped by the subsystem or pathway that their identifiers have in BiGG, VMH, KEGG or MetaCyc, so a group may be only a fragment of its pathway.

- H2O + Bactoprenyl diphosphate -> Phosphate + 2 H+ + Undecaprenylphosphate in the cytosol. Undecaprenyl-diphosphate phosphohydrolase (EC 3.6.1.27), encoded by 1218508_._4_._peg_._1198.
- Undecaprenylphosphate + UDPMurAc(oyl-L-Ala-D-gamma-Glu-L-Lys-D-Ala-D-Ala) <-> UMP + MurAc(oyl-L-Ala-D-gamma-Glu-L-Lys-D-Ala-D-Ala)-diphospho- undecaprenol in the cytosol. UDPMurAc(oyl-L-Ala-D-gamma-Glu-L-Lys-D-Ala-D-Ala):undecaprenyl-phosphate phospho-N-acetylmuramoyl-pentapeptide-transferase (EC 2.7.8.13), encoded by 1218508_._4_._peg_._1018.
- Undecaprenylphosphate + UDP-N-acetylmuramoyl-L-alanyl-D-glutamyl-6-carboxy-L-lysyl-D-alanyl- D-alanine <-> UMP + Undecaprenyl-diphospho-N-acetylmuramoyl-L-alanyl-D-glutamyl-meso-2-6-diaminopimeloyl-D-alanyl-D-alanine in the cytosol. UDP-N-acetylmuramoyl-L-alanyl-gamma-D-glutamyl-meso-2,6-diaminopimeloyl-D-alanyl-D-alanine:undecaprenyl-phosphate phospho-N-acetylmuramoyl-pentapeptide-transferase (EC 2.7.8.13), encoded by 1218508_._4_._peg_._1018.
- UDP-N-acetylglucosamine + Undecaprenyl-diphospho-N-acetylmuramoyl-L-alanyl-D-glutamyl-meso-2-6-diaminopimeloyl-D-alanyl-D-alanine <-> UDP + Undecaprenyl-diphospho-N-acetylmuramoyl--N-acetylglucosamine-L-ala-D-glu-meso-2-6-diaminopimeloyl-D-ala-D-ala in the cytosol. UDP-N-acetyl-D-glucosamine:undecaprenyl-diphospho-N-acetylmuramoyl-L-alanyl-gamma-D-glutamyl-meso-2,6-diaminopimeloyl-D-alanyl-D-alanine 4-beta-N-acetylglucosaminlytransferase (EC 2.4.1.227), encoded by 1218508_._4_._peg_._1016.
- UDP-N-acetylglucosamine + MurAc(oyl-L-Ala-D-gamma-Glu-L-Lys-D-Ala-D-Ala)-diphospho- undecaprenol <-> UDP + Undecaprenyl-diphospho-N-acetylmuramoyl-(N-acetylglucosamine)-L-alanyl-gamma-D-glutamyl-L-lysyl-D-alanyl-D-alanine in the cytosol. UDP-N-acetyl-D-glucosamine:N-acetyl-alpha-D-muramyl(oyl-L-Ala-gamma-D-Glu-L-Lys-D-Ala-D-Ala)-diphosphoundecaprenol 4-beta-N-acetylglucosaminlytransferase (EC 2.4.1.227), encoded by 1218508_._4_._peg_._1016.
- ATP + NH3 + Undecaprenyl-diphospho-N-acetylmuramoyl-(N-acetylglucosamine)-L-alanyl-gamma-D-glutamyl-L-lysyl-D-alanyl-D-alanine -> ADP + Phosphate + H+ + Undecaprenyl-diphospho-N-acetylmuramoyl-(N-acetylglucosamine)-L-alanyl-D-isoglutaminyl-L-lysyl-D-alanyl-D-alanine in the cytosol. Undecaprenyl-diphospho-N-acetylmuramoyl-(N-acetylglucosamine)-L-alanyl-gamma-D-glutamyl-L-lysyl-D-alanyl-D-alanine:ammonia ligase (ADP-forming) (EC 6.3.5.-), encoded by 1218508_._4_._peg_._632.

Subsystem: Peptidoglycan biosynthesis